AGORA2 Staphylococcus aureus M1578: Tetrahydrobiopterin metabolism
Organism: Staphylococcus aureus M1578
3 reactions and 2 genes.

1. 6, 7-Dihydropteridine Reductase (DHPR), EC 1.5.1.34
   6,7-dihydrobiopterin + H+ + NADH → NAD+ + 5,6,7,8-tetrahydrobiopterin  (cytosol)
   Genes: UES_RS16315

2. GTP Cyclohydrolase I (GTPCI), EC 3.5.4.16
   GTP + H2O → 7,8-dihydroneopterin 3-triphosphate(4-) + Formate + H+  (cytosol)
   Genes: 1158506.3.488_2.peg

3. NADPH:6, 7-Dihydropteridine Oxidoreductase Ec:1.5.1.34 (r0398)
   6,7-dihydrobiopterin + H+ + NADPH → NADP+ + 5,6,7,8-tetrahydrobiopterin  (cytosol)
   Genes: UES_RS16315

Genes: UES_RS16315, 1158506.3.488_2.peg